Pathway: Biosynthesis of secondary metabolites - Cognaticolwellia beringensis (part 3 of 3)
KEGG pathway cber01110
Organism: Cognaticolwellia beringensis (Prokaryotes > Bacteria > other Gammaproteobacteria > Cognaticolwellia)
Projected from a reference pathway through KEGG orthologs, so not all of it need apply to this organism.

Further reactions:
* S-Adenosylmethioninamine + Putrescine <=> Spermidine. S-Adenosylmethioninamine + Putrescine <=> 5'-Methylthioadenosine + Spermidine (R01920, EC 2.5.1.16). Catalysed by spermidine synthase: B5D82_06955, B5D82_12605.
* sn-Glycerol 3-phosphate <=> Glycerone phosphate. sn-Glycerol 3-phosphate + NAD+ <=> Glycerone phosphate + NADH + H+ (R00842, EC 1.1.1.94). Catalysed by glycerol-3-phosphate dehydrogenase (NAD(P)+): B5D82_09710.
* sn-Glycerol 3-phosphate <=> Glycerone phosphate. sn-Glycerol 3-phosphate + NADP+ <=> Glycerone phosphate + NADPH + H+ (R00844, EC 1.1.1.94). Catalysed by glycerol-3-phosphate dehydrogenase (NAD(P)+): B5D82_09710.
* sn-Glycerol 3-phosphate <=> Glycerone phosphate. sn-Glycerol 3-phosphate + FAD <=> Glycerone phosphate + FADH2 (R00848, EC 1.1.5.3). Catalysed by glycerol-3-phosphate dehydrogenase: B5D82_05490.
* sn-Glycerol 3-phosphate <=> 1-Acyl-sn-glycerol 3-phosphate. sn-Glycerol 3-phosphate + Acyl-CoA <=> 1-Acyl-sn-glycerol 3-phosphate + CoA (R00851, EC 2.3.1.15). Catalysed by glycerol-3-phosphate O-acyltransferase: plsB (B5D82_07245).
* sn-Glycerol 3-phosphate <=> 1-Acyl-sn-glycerol 3-phosphate. Acyl phosphate + sn-Glycerol 3-phosphate <=> 1-Acyl-sn-glycerol 3-phosphate + Orthophosphate (R12241, EC 2.3.1.275). Catalysed by acyl phosphate:glycerol-3-phosphate acyltransferase: B5D82_02200.
* D-Ribulose 5-phosphate <=> D-Xylulose 5-phosphate (R01529, EC 5.1.3.1). Catalysed by ribulose-phosphate 3-epimerase: B5D82_09890.
* 2-Polyprenyl-6-methoxyphenol <=> 2-Polyprenyl-6-methoxy-1,4-benzoquinone. 2-Polyprenyl-6-methoxyphenol + Oxygen <=> 2-Polyprenyl-6-methoxy-1,4-benzoquinone + H2O (R08773, EC 1.14.13.-). Catalysed by 2-octaprenyl-6-methoxyphenol hydroxylase: B5D82_04000.
* 2-Polyprenyl-6-methoxy-1,4-benzoquinone <=> 2-Polyprenyl-3-methyl-6-methoxy-1,4-benzoquinone. 2-Polyprenyl-6-methoxy-1,4-benzoquinone + S-Adenosyl-L-methionine <=> 2-Polyprenyl-3-methyl-6-methoxy-1,4-benzoquinone + S-Adenosyl-L-homocysteine (R08774). Catalysed by demethylmenaquinone methyltransferase / 2-methoxy-6-polyprenyl-1,4-benzoquinol methylase: B5D82_08810.
* 2-Polyprenyl-3-methyl-6-methoxy-1,4-benzoquinone <=> 2-Polyprenyl-3-methyl-5-hydroxy-6-methoxy-1,4-benzoquinone. 2-Polyprenyl-3-methyl-6-methoxy-1,4-benzoquinone + Reduced acceptor + Oxygen <=> 2-Polyprenyl-3-methyl-5-hydroxy-6-methoxy-1,4-benzoquinone + Acceptor + H2O (R08775, EC 1.14.13.-). Catalysed by 3-demethoxyubiquinol 3-hydroxylase: ubiF.
* D-Fructose 6-phosphate <=> D-Fructose 1,6-bisphosphate. ATP + D-Fructose 6-phosphate <=> ADP + D-Fructose 1,6-bisphosphate (R00756, EC 2.7.1.11). Catalysed by 6-phosphofructokinase 1: B5D82_16995.
* D-Fructose 1,6-bisphosphate <=> Glycerone phosphate + D-Glyceraldehyde 3-phosphate (R01068, EC 4.1.2.13). Catalysed by fructose-bisphosphate aldolase, class II: B5D82_01425, B5D82_15270.
* D-Glyceraldehyde 3-phosphate <=> Glycerone phosphate (R01015, EC 5.3.1.1). Catalysed by triosephosphate isomerase (TIM): B5D82_05680.
* D-Glyceraldehyde 3-phosphate <=> 3-Phospho-D-glyceroyl phosphate. D-Glyceraldehyde 3-phosphate + Orthophosphate + NAD+ <=> 3-Phospho-D-glyceroyl phosphate + NADH + H+ (R01061, EC 1.2.1.12). Catalysed by glyceraldehyde 3-phosphate dehydrogenase (phosphorylating): gap (B5D82_17045), gap (B5D82_17055).
* D-Glyceraldehyde 3-phosphate + D-Fructose 6-phosphate <=> D-Erythrose 4-phosphate + D-Xylulose 5-phosphate. D-Fructose 6-phosphate + D-Glyceraldehyde 3-phosphate <=> D-Erythrose 4-phosphate + D-Xylulose 5-phosphate (R01067, EC 2.2.1.1). Catalysed by transketolase: tkt (B5D82_01440).
* D-Glyceraldehyde 3-phosphate + Sedoheptulose 7-phosphate <=> D-Xylulose 5-phosphate + D-Ribose 5-phosphate. Sedoheptulose 7-phosphate + D-Glyceraldehyde 3-phosphate <=> D-Ribose 5-phosphate + D-Xylulose 5-phosphate (R01641, EC 2.2.1.1). Catalysed by transketolase: tkt.
* D-Ribose 5-phosphate <=> 5-Phospho-alpha-D-ribose 1-diphosphate. ATP + D-Ribose 5-phosphate <=> AMP + 5-Phospho-alpha-D-ribose 1-diphosphate (R01049, EC 2.7.6.1). Catalysed by ribose-phosphate pyrophosphokinase: B5D82_03685, B5D82_17445.
* D-Ribose 5-phosphate <=> D-Ribulose 5-phosphate (R01056, EC 5.3.1.6). Catalysed by ribose 5-phosphate isomerase A: B5D82_01790.
* D-Glyceraldehyde 3-phosphate + Sedoheptulose 7-phosphate <=> D-Erythrose 4-phosphate + D-Fructose 6-phosphate. Sedoheptulose 7-phosphate + D-Glyceraldehyde 3-phosphate <=> D-Erythrose 4-phosphate + D-Fructose 6-phosphate (R08575, EC 2.2.1.2). Catalysed by transaldolase: tal (B5D82_02640).
* D-Fructose 6-phosphate <=> D-Fructose 1,6-bisphosphate. D-Fructose 1,6-bisphosphate + H2O <=> D-Fructose 6-phosphate + Orthophosphate (R00762, EC 3.1.3.11). Catalysed by fructose-1,6-bisphosphatase I: B5D82_10770; fructose-1,6-bisphosphatase III: B5D82_15275.
* 2-Oxoadipate <=> Glutaryl-CoA. 2-Oxoadipate + CoA + NAD+ <=> Glutaryl-CoA + CO2 + NADH + H+ (R01933, EC 1.2.1.-). Catalysed by dihydrolipoyl dehydrogenase: lpdA; 2-oxoglutarate dehydrogenase E2 component (dihydrolipoamide succinyltransferase): B5D82_16635.
* Glutaryl-CoA <=> Crotonoyl-CoA. Glutaryl-CoA + Electron-transferring flavoprotein <=> Crotonoyl-CoA + Reduced electron-transferring flavoprotein + CO2 (R02488, EC 1.3.8.6). Catalysed by glutaryl-CoA dehydrogenase: B5D82_11660, B5D82_16475.
* N6-(L-1,3-Dicarboxypropyl)-L-lysine <=> L-Lysine. N6-(L-1,3-Dicarboxypropyl)-L-lysine + NAD+ + H2O <=> L-Lysine + 2-Oxoglutarate + NADH + H+ (R00715, EC 1.5.1.7). Catalysed by saccharopine dehydrogenase (NAD+, L-lysine forming): B5D82_14350.
* Indole <=> L-Tryptophan. L-Serine + Indole <=> L-Tryptophan + H2O (R00674, EC 4.2.1.20). Catalysed by tryptophan synthase alpha chain: B5D82_15680; tryptophan synthase beta chain: trpB.
* S-Adenosyl-L-methionine <=> S-Adenosylmethioninamine. S-Adenosyl-L-methionine + H+ <=> S-Adenosylmethioninamine + CO2 (R00178, EC 4.1.1.50). Catalysed by S-adenosylmethionine decarboxylase: B5D82_08450.
* L-Arginine <=> Urea + L-Ornithine. L-Arginine + H2O <=> L-Ornithine + Urea (R00551, EC 3.5.3.1). Catalysed by arginase: speB (B5D82_10780).
* L-Arginine <=> Agmatine. L-Arginine <=> Agmatine + CO2 (R00566, EC 4.1.1.19). Catalysed by arginine decarboxylase: B5D82_12255.
* Agmatine <=> Putrescine. Agmatine + H2O <=> Putrescine + Urea (R01157, EC 3.5.3.11). Catalysed by agmatinase: B5D82_03745, speB (B5D82_12250).
* Prephenate <=> 3-(4-Hydroxyphenyl)pyruvate. Prephenate + NAD+ <=> 3-(4-Hydroxyphenyl)pyruvate + CO2 + NADH + H+ (R01728, EC 1.3.1.12). Catalysed by chorismate mutase / prephenate dehydrogenase: B5D82_01105.
* Isocitrate <=> 2-Oxoglutarate. Isocitrate + NAD+ <=> 2-Oxoglutarate + CO2 + NADH + H+ (R00709, EC 1.1.1.41). Catalysed by isocitrate dehydrogenase (NAD+): B5D82_16155.
* Isocitrate <=> Oxalosuccinate. Isocitrate + NADP+ <=> Oxalosuccinate + NADPH + H+ (R01899, EC 1.1.1.42). Catalysed by isocitrate dehydrogenase: B5D82_18150, B5D82_18155.
* Oxalosuccinate <=> 2-Oxoglutarate. Oxalosuccinate <=> 2-Oxoglutarate + CO2 (R00268, EC 1.1.1.42). Catalysed by isocitrate dehydrogenase: B5D82_18150, B5D82_18155.
* (S)-Malate <=> Fumarate. (S)-Malate <=> Fumarate + H2O (R01082, EC 4.2.1.2). Catalysed by fumarate hydratase, class I: B5D82_13815; fumarate hydratase, class II: aspA (B5D82_06790).
* D-Glucose 1-phosphate <=> alpha-D-Glucose 6-phosphate (R00959, EC 5.4.2.2). Catalysed by phosphoglucomutase: B5D82_05530, B5D82_13595.
* alpha-D-Glucose 6-phosphate <=> beta-D-Glucose 6-phosphate (R02739, EC 5.1.3.15, 5.3.1.9). Catalysed by glucose-6-phosphate 1-epimerase: B5D82_12360; glucose-6-phosphate isomerase: B5D82_01955, B5D82_05550, B5D82_14875.
* beta-D-Glucose 6-phosphate <=> D-Glucono-1,5-lactone 6-phosphate. beta-D-Glucose 6-phosphate + NADP+ <=> D-Glucono-1,5-lactone 6-phosphate + NADPH + H+ (R02736, EC 1.1.1.363, 1.1.1.49). Catalysed by glucose-6-phosphate 1-dehydrogenase: zwf (B5D82_17015).
* D-Glucono-1,5-lactone 6-phosphate <=> 6-Phospho-D-gluconate. D-Glucono-1,5-lactone 6-phosphate + H2O <=> 6-Phospho-D-gluconate (R02035, EC 3.1.1.31). Catalysed by 6-phosphogluconolactonase: pgl (B5D82_17020).
* 6-Phospho-D-gluconate <=> D-Ribulose 5-phosphate. 6-Phospho-D-gluconate + NADP+ <=> D-Ribulose 5-phosphate + CO2 + NADPH + H+ (R01528, EC 1.1.1.44). Catalysed by 6-phosphogluconate dehydrogenase: B5D82_17050.
* 6-Phospho-D-gluconate <=> D-Ribulose 5-phosphate. 6-Phospho-D-gluconate + NAD+ <=> D-Ribulose 5-phosphate + CO2 + NADH + H+ (R10221, EC 1.1.1.343). Catalysed by 6-phosphogluconate dehydrogenase: B5D82_17050.
* beta-D-Glucose 6-phosphate <=> D-Glucono-1,5-lactone 6-phosphate. beta-D-Glucose 6-phosphate + NAD+ <=> D-Glucono-1,5-lactone 6-phosphate + NADH + H+ (R10907, EC 1.1.1.363). Catalysed by glucose-6-phosphate 1-dehydrogenase: zwf.
* alpha-D-Glucose 6-phosphate <=> beta-D-Fructose 6-phosphate (R02740, EC 5.3.1.9). Catalysed by glucose-6-phosphate isomerase: B5D82_01955, B5D82_05550, B5D82_14875.
* alpha-D-Glucose 6-phosphate <=> D-Fructose 6-phosphate (R13199, EC 5.3.1.9). Catalysed by glucose-6-phosphate isomerase: B5D82_01955, B5D82_05550, B5D82_14875.
* D-Glucose 1-phosphate <=> D-Glucose 6-phosphate (R08639, EC 5.4.2.2). Catalysed by phosphoglucomutase: B5D82_05530, B5D82_13595.
* D-Glucose 6-phosphate <=> D-Glucose. ATP + D-Glucose <=> ADP + D-Glucose 6-phosphate (R00299, EC 2.7.1.2). Catalysed by glucokinase: B5D82_17030.
* D-Glucono-1,5-lactone <=> D-Gluconic acid. D-Glucono-1,5-lactone + H2O <=> D-Gluconic acid (R01519, EC 3.1.1.17). Catalysed by gluconolactonase: B5D82_17105.
* D-Glucose 6-phosphate <=> D-Fructose 6-phosphate (R00771, EC 5.3.1.9). Catalysed by glucose-6-phosphate isomerase: B5D82_01955, B5D82_05550, B5D82_14875.
* 1D-myo-Inositol 3-phosphate <=> myo-Inositol. 1D-myo-Inositol 3-phosphate + H2O <=> myo-Inositol + Orthophosphate (R01187, EC 3.1.3.25). Catalysed by myo-inositol-1(or 4)-monophosphatase: B5D82_02410.
* Starch <=> D-Glucose 1-phosphate. Starch + Orthophosphate <=> Amylose + D-Glucose 1-phosphate (R02111, EC 2.4.1.1). Catalysed by glycogen phosphorylase: B5D82_05515, B5D82_15960; 4-alpha-glucanotransferase: malQ (B5D82_05500), malQ (B5D82_15955); pullulanase: B5D82_03190.
* L-Homoserine <=> O-Succinyl-L-homoserine. Succinyl-CoA + L-Homoserine <=> CoA + O-Succinyl-L-homoserine (R01777, EC 2.3.1.46). Catalysed by homoserine O-succinyltransferase/O-acetyltransferase: B5D82_14175.
* O-Succinyl-L-homoserine <=> Succinate + L-Cystathionine. O-Succinyl-L-homoserine + L-Cysteine <=> L-Cystathionine + Succinate (R03260, EC 2.5.1.48). Catalysed by cystathionine gamma-synthase: metB (B5D82_09875).
* Succinate <=> Succinyl-CoA. ATP + Succinate + CoA <=> ADP + Orthophosphate + Succinyl-CoA (R00405, EC 6.2.1.5). Catalysed by succinyl-CoA synthetase alpha subunit: B5D82_16645; succinyl-CoA synthetase beta subunit: B5D82_16640.
* Succinate <=> Fumarate. Quinone + Succinate <=> Hydroquinone + Fumarate (R02164, EC 1.3.5.1). Catalysed by succinate dehydrogenase flavoprotein subunit: B5D82_16620; succinate dehydrogenase iron-sulfur subunit: sdhB (B5D82_16625); succinate dehydrogenase cytochrome b subunit: sdhC (B5D82_16610); succinate dehydrogenase membrane anchor subunit: sdhD (B5D82_16615).
* L-Threonine <=> Glycine. L-Threonine <=> Glycine + Acetaldehyde (R00751, EC 4.1.2.48). Catalysed by threonine aldolase: B5D82_12045.
* L-Threonine <=> 2-Oxobutanoate. L-Threonine <=> 2-Oxobutanoate + Ammonia (R00996, EC 4.3.1.19). Catalysed by threonine dehydratase: ilvA.
* beta-Citronellol <=> (R)-(+)-Citronellal. beta-Citronellol + NAD+ <=> (R)-(+)-Citronellal + NADH + H+ (R10125, EC 1.1.1.-). Catalysed by citronellol/citronellal dehydrogenase: B5D82_04260.
* Penicillin <=> 6-Aminopenicillanate. Penicillin + H2O <=> Carboxylate + 6-Aminopenicillanate (R02170, EC 3.5.1.11). Catalysed by penicillin G amidase: B5D82_01150, B5D82_10900.
* Fe-coproporphyrin III <=> Coproporphyrin III. Fe-coproporphyrin III + 2 H+ <=> Coproporphyrin III + Fe2+ (R11329, EC 4.99.1.9). Catalysed by protoporphyrin/coproporphyrin ferrochelatase: B5D82_00725.
* Aminofructose 6-phosphate <=> Iminoerythrose 4-phosphate. Aminofructose 6-phosphate + D-Ribose 5-phosphate <=> Iminoerythrose 4-phosphate + Sedoheptulose 7-phosphate (R06590, EC 2.2.1.1). Catalysed by transketolase: tkt.
* AMP <=> ADP. ATP + AMP <=> 2 ADP (R00127, EC 2.7.4.3). Catalysed by adenylate kinase: B5D82_16005.
* IMP <=> 1-(5'-Phosphoribosyl)-5-formamido-4-imidazolecarboxamide. IMP + H2O <=> 1-(5'-Phosphoribosyl)-5-formamido-4-imidazolecarboxamide (R01127, EC 3.5.4.10). Catalysed by phosphoribosylaminoimidazolecarboxamide formyltransferase / IMP cyclohydrolase: purH (B5D82_10120).
* IMP <=> Xanthosine 5'-phosphate. IMP + NAD+ + H2O <=> Xanthosine 5'-phosphate + NADH + H+ (R01130, EC 1.1.1.205). Catalysed by IMP dehydrogenase: B5D82_11900.
* Xanthosine 5'-phosphate <=> Xanthosine. Xanthosine 5'-phosphate + H2O <=> Xanthosine + Orthophosphate (R02719, EC 3.1.3.5). Catalysed by 5'/3'-nucleotidase: B5D82_03060.
* Xanthosine <=> Xanthine. Xanthosine + Orthophosphate <=> Xanthine + alpha-D-Ribose 1-phosphate (R02297, EC 2.4.2.1). Catalysed by purine-nucleoside phosphorylase: deoD (B5D82_16895); purine/pyrimidine-nucleoside phosphorylase: B5D82_08730.
* L-Asparagine <=> L-Aspartate. L-Asparagine + H2O <=> L-Aspartate + Ammonia (R00485, EC 3.5.1.1). Catalysed by L-asparaginase: B5D82_17335; L-asparaginase / beta-aspartyl-peptidase: B5D82_15515.
* Sulfate <=> Adenylyl sulfate. ATP + Sulfate <=> Diphosphate + Adenylyl sulfate (R00529, EC 2.7.7.4). Catalysed by sulfate adenylyltransferase subunit 1: B5D82_01970; sulfate adenylyltransferase subunit 2: B5D82_01960.
* L-Asparagine <=> L-Aspartate. ATP + L-Aspartate + L-Glutamine + H2O <=> AMP + Diphosphate + L-Asparagine + L-Glutamate (R00578, EC 6.3.5.4). Catalysed by asparagine synthase (glutamine-hydrolysing): asnB (B5D82_18370).
* N-Acetylornithine <=> L-Ornithine. N-Acetylornithine + H2O <=> Acetate + L-Ornithine (R00669, EC 3.5.1.16). Catalysed by acetylornithine deacetylase: B5D82_09115.
* Ethanol <=> Acetaldehyde. Ethanol + NAD+ <=> Acetaldehyde + NADH + H+ (R00754, EC 1.1.1.1). Catalysed by S-(hydroxymethyl)glutathione dehydrogenase / alcohol dehydrogenase: B5D82_18960.
* 5-Phosphoribosylamine <=> 5-Phospho-alpha-D-ribose 1-diphosphate. 5-Phosphoribosylamine + Diphosphate + L-Glutamate <=> L-Glutamine + 5-Phospho-alpha-D-ribose 1-diphosphate + H2O (R01072, EC 2.4.2.14). Catalysed by amidophosphoribosyltransferase: B5D82_13075.
* L-Leucine <=> 4-Methyl-2-oxopentanoate. L-Leucine + H2O + NAD+ <=> 4-Methyl-2-oxopentanoate + Ammonia + NADH + H+ (R01088, EC 1.4.1.9). Catalysed by leucine dehydrogenase: B5D82_18200.
* L-Leucine <=> 4-Methyl-2-oxopentanoate. L-Leucine + 2-Oxoglutarate <=> 4-Methyl-2-oxopentanoate + L-Glutamate (R01090, EC 2.6.1.42). Catalysed by branched-chain amino acid aminotransferase: B5D82_08760.
* Butanoyl-CoA <=> Crotonoyl-CoA. Butanoyl-CoA + NAD+ <=> Crotonoyl-CoA + NADH + H+ (R01171, EC 1.3.1.44). Catalysed by enoyl-[acyl-carrier protein] reductase / trans-2-enoyl-CoA reductase (NAD+): B5D82_02745.
* Butanoyl-CoA <=> Crotonoyl-CoA. Butanoyl-CoA + FAD <=> FADH2 + Crotonoyl-CoA (R01175, EC 1.3.8.7). Catalysed by acyl-CoA dehydrogenase: B5D82_17950.
* alpha-D-Glucose <=> beta-D-Glucose (R01602, EC 5.1.3.3). Catalysed by aldose 1-epimerase: B5D82_11680, B5D82_14400.
* beta-D-Glucose <=> beta-D-Glucose 6-phosphate. ATP + beta-D-Glucose <=> ADP + beta-D-Glucose 6-phosphate (R01600, EC 2.7.1.2). Catalysed by glucokinase: B5D82_17030.
* Apo-[acyl-carrier protein] <=> Acyl-carrier protein. CoA + Apo-[acyl-carrier protein] <=> Adenosine 3',5'-bisphosphate + Acyl-carrier protein (R01625, EC 2.7.8.7). Catalysed by holo-[acyl-carrier protein] synthase: acpS (B5D82_11995).
* alpha-D-Glucose <=> alpha-D-Glucose 6-phosphate. ATP + alpha-D-Glucose <=> ADP + alpha-D-Glucose 6-phosphate (R01786, EC 2.7.1.2). Catalysed by glucokinase: B5D82_17030.
* (S)-3-Hydroxybutanoyl-CoA <=> Acetoacetyl-CoA. (S)-3-Hydroxybutanoyl-CoA + NAD+ <=> Acetoacetyl-CoA + NADH + H+ (R01975, EC 1.1.1.35). Catalysed by 3-hydroxyacyl-CoA dehydrogenase / enoyl-CoA hydratase / 3-hydroxybutyryl-CoA epimerase: B5D82_02050; 3-hydroxyacyl-CoA dehydrogenase / enoyl-CoA hydratase / 3-hydroxybutyryl-CoA epimerase / enoyl-CoA isomerase: B5D82_10725.
* N-Acetylornithine <=> N-Acetyl-L-glutamate 5-semialdehyde. N-Acetylornithine + 2-Oxoglutarate <=> N-Acetyl-L-glutamate 5-semialdehyde + L-Glutamate (R02283, EC 2.6.1.11). Catalysed by acetylornithine/N-succinyldiaminopimelate aminotransferase: B5D82_07070.
* Prunasin <=> Mandelonitrile. Prunasin + H2O <=> Mandelonitrile + D-Glucose (R02558, EC 3.2.1.21). Catalysed by beta-glucosidase: B5D82_04375.
* Prunasin <=> Amygdalin. Prunasin + D-Glucose <=> Amygdalin + H2O (R02985, EC 3.2.1.21). Catalysed by beta-glucosidase: B5D82_04375.
* (S)-3-Hydroxybutanoyl-CoA <=> Crotonoyl-CoA. (S)-3-Hydroxybutanoyl-CoA <=> Crotonoyl-CoA + H2O (R03026, EC 4.2.1.17). Catalysed by enoyl-CoA hydratase: B5D82_11035; 3-hydroxyacyl-CoA dehydrogenase / enoyl-CoA hydratase / 3-hydroxybutyryl-CoA epimerase: B5D82_02050; 3-hydroxyacyl-CoA dehydrogenase / enoyl-CoA hydratase / 3-hydroxybutyryl-CoA epimerase / enoyl-CoA isomerase: B5D82_10725.
* (S)-2-Methylbutanoyl-CoA <=> 2-Methylbut-2-enoyl-CoA. (S)-2-Methylbutanoyl-CoA + Acceptor <=> 2-Methylbut-2-enoyl-CoA + Reduced acceptor (R03172, EC 1.3.8.7). Catalysed by acyl-CoA dehydrogenase: B5D82_17950.
* Links (S)-2-Methylbutanoyl-CoA and CoA. (S)-2-Methylbutanoyl-CoA + Enzyme N6-(dihydrolipoyl)lysine <=> CoA + [Dihydrolipoyllysine-residue (2-methylpropanoyl)transferase] S-(2-methylbutanoyl)dihydrolipoyllysine (R03174, EC 2.3.1.168). Catalysed by 2-oxoisovalerate dehydrogenase E2 component (dihydrolipoyl transacylase): B5D82_13625.
* (S,S)-Butane-2,3-diol <=> (S)-Acetoin. (S,S)-Butane-2,3-diol + NAD+ <=> (S)-Acetoin + NADH + H+ (R03707, EC 1.1.1.76). Catalysed by meso-butanediol dehydrogenase / (S,S)-butanediol dehydrogenase / diacetyl reductase: B5D82_11015.
* 5-Phosphoribosylamine <=> 5'-Phosphoribosylglycinamide. ATP + 5-Phosphoribosylamine + Glycine <=> ADP + Orthophosphate + 5'-Phosphoribosylglycinamide (R04144, EC 6.3.4.13). Catalysed by phosphoribosylamine---glycine ligase: B5D82_10130.
* 5'-Phosphoribosylglycinamide <=> 5'-Phosphoribosyl-N-formylglycinamide. 10-Formyltetrahydrofolate + 5'-Phosphoribosylglycinamide <=> Tetrahydrofolate + 5'-Phosphoribosyl-N-formylglycinamide (R04325, EC 2.1.2.2). Catalysed by phosphoribosylglycinamide formyltransferase 1: B5D82_19345.
* 5'-Phosphoribosyl-N-formylglycinamide <=> 2-(Formamido)-N1-(5'-phosphoribosyl)acetamidine. ATP + 5'-Phosphoribosyl-N-formylglycinamide + L-Glutamine + H2O <=> ADP + Orthophosphate + 2-(Formamido)-N1-(5'-phosphoribosyl)acetamidine + L-Glutamate (R04463, EC 6.3.5.3). Catalysed by phosphoribosylformylglycinamidine synthase: B5D82_03885.
* 2-(Formamido)-N1-(5'-phosphoribosyl)acetamidine <=> Aminoimidazole ribotide. ATP + 2-(Formamido)-N1-(5'-phosphoribosyl)acetamidine <=> ADP + Orthophosphate + Aminoimidazole ribotide (R04208, EC 6.3.3.1). Catalysed by phosphoribosylformylglycinamidine cyclo-ligase: B5D82_19340.
* Aminoimidazole ribotide <=> 5-Carboxyamino-1-(5-phospho-D-ribosyl)imidazole. ATP + Aminoimidazole ribotide + HCO3- <=> ADP + Orthophosphate + 5-Carboxyamino-1-(5-phospho-D-ribosyl)imidazole (R07404, EC 6.3.4.18). Catalysed by 5-(carboxyamino)imidazole ribonucleotide synthase: B5D82_08025.
* 5-Carboxyamino-1-(5-phospho-D-ribosyl)imidazole <=> 1-(5-Phospho-D-ribosyl)-5-amino-4-imidazolecarboxylate (R07405, EC 5.4.99.18). Catalysed by 5-(carboxyamino)imidazole ribonucleotide mutase: purE (B5D82_08020).
* 1-(5-Phospho-D-ribosyl)-5-amino-4-imidazolecarboxylate <=> 1-(5'-Phosphoribosyl)-5-amino-4-(N-succinocarboxamide)-imidazole. ATP + 1-(5-Phospho-D-ribosyl)-5-amino-4-imidazolecarboxylate + L-Aspartate <=> ADP + Orthophosphate + 1-(5'-Phosphoribosyl)-5-amino-4-(N-succinocarboxamide)-imidazole (R04591, EC 6.3.2.6). Catalysed by phosphoribosylaminoimidazole-succinocarboxamide synthase: B5D82_04930.
* 1-(5'-Phosphoribosyl)-5-amino-4-(N-succinocarboxamide)-imidazole <=> 1-(5'-Phosphoribosyl)-5-amino-4-imidazolecarboxamide. 1-(5'-Phosphoribosyl)-5-amino-4-(N-succinocarboxamide)-imidazole <=> Fumarate + 1-(5'-Phosphoribosyl)-5-amino-4-imidazolecarboxamide (R04559, EC 4.3.2.2). Catalysed by adenylosuccinate lyase: B5D82_18180.
* 1-(5'-Phosphoribosyl)-5-amino-4-imidazolecarboxamide <=> 1-(5'-Phosphoribosyl)-5-formamido-4-imidazolecarboxamide. 10-Formyltetrahydrofolate + 1-(5'-Phosphoribosyl)-5-amino-4-imidazolecarboxamide <=> Tetrahydrofolate + 1-(5'-Phosphoribosyl)-5-formamido-4-imidazolecarboxamide (R04560, EC 2.1.2.3). Catalysed by phosphoribosylaminoimidazolecarboxamide formyltransferase / IMP cyclohydrolase: purH.
* (2S,3S)-3-Hydroxy-2-methylbutanoyl-CoA <=> 2-Methylacetoacetyl-CoA. (2S,3S)-3-Hydroxy-2-methylbutanoyl-CoA + NAD+ <=> 2-Methylacetoacetyl-CoA + NADH + H+ (R04203, EC 1.1.1.35). Catalysed by 3-hydroxyacyl-CoA dehydrogenase / enoyl-CoA hydratase / 3-hydroxybutyryl-CoA epimerase: B5D82_02050; 3-hydroxyacyl-CoA dehydrogenase / enoyl-CoA hydratase / 3-hydroxybutyryl-CoA epimerase / enoyl-CoA isomerase: B5D82_10725.
* (2S,3S)-3-Hydroxy-2-methylbutanoyl-CoA <=> 2-Methylbut-2-enoyl-CoA. (2S,3S)-3-Hydroxy-2-methylbutanoyl-CoA <=> 2-Methylbut-2-enoyl-CoA + H2O (R04204, EC 4.2.1.17). Catalysed by enoyl-CoA hydratase: B5D82_11035; 3-hydroxyacyl-CoA dehydrogenase / enoyl-CoA hydratase / 3-hydroxybutyryl-CoA epimerase: B5D82_02050; 3-hydroxyacyl-CoA dehydrogenase / enoyl-CoA hydratase / 3-hydroxybutyryl-CoA epimerase / enoyl-CoA isomerase: B5D82_10725.
* 2-Octaprenyl-6-methoxy-1,4-benzoquinone <=> 2-Octaprenyl-3-methyl-6-methoxy-1,4-benzoquinone. 2-Octaprenyl-6-methoxy-1,4-benzoquinone + S-Adenosyl-L-methionine <=> 2-Octaprenyl-3-methyl-6-methoxy-1,4-benzoquinone + S-Adenosyl-L-homocysteine (R04990). Catalysed by demethylmenaquinone methyltransferase / 2-methoxy-6-polyprenyl-1,4-benzoquinol methylase: B5D82_08810.
* Ethanol <=> Acetaldehyde. Ethanol + 2 Ferricytochrome c <=> 2 Ferrocytochrome c + Acetaldehyde + 2 H+ (R05198, EC 1.1.2.8). Catalysed by alcohol dehydrogenase (cytochrome c): B5D82_05295.
* 2-Octaprenyl-3-methyl-5-hydroxy-6-methoxy-1,4-benzoquinone <=> Ubiquinone-8. 2-Octaprenyl-3-methyl-5-hydroxy-6-methoxy-1,4-benzoquinone + S-Adenosyl-L-methionine <=> Ubiquinone-8 + S-Adenosyl-L-homocysteine (R05614, EC 2.1.1.64). Catalysed by 2-polyprenyl-6-hydroxyphenyl methylase / 3-demethylubiquinone-9 3-methyltransferase: B5D82_16840.
* meso-2,3-Butanediol <=> (R)-Acetoin. meso-2,3-Butanediol + NAD+ <=> (R)-Acetoin + NADH + H+ (R10505, EC 1.1.1.-). Catalysed by meso-butanediol dehydrogenase / (S,S)-butanediol dehydrogenase / diacetyl reductase: B5D82_11015.
* UDP-glucose <=> D-Glucose 1-phosphate. UTP + D-Glucose 1-phosphate <=> Diphosphate + UDP-glucose (R00289, EC 2.7.7.9). Catalysed by UTP--glucose-1-phosphate uridylyltransferase: galU (B5D82_01950).
* D-Fructose <=> D-Fructose 6-phosphate. ATP + D-Fructose <=> ADP + D-Fructose 6-phosphate (R00760, EC 2.7.1.4). Catalysed by fructokinase: B5D82_05555.
* (S)-3-Methyl-2-oxopentanoic acid + Enzyme N6-(lipoyl)lysine <=> [Dihydrolipoyllysine-residue (2-methylpropanoyl)transferase] S-(2-methylbutanoyl)dihydrolipoyllysine + CO2 (R04225, EC 1.2.4.4). Catalysed by 2-oxoisovalerate dehydrogenase E1 component subunit alpha: B5D82_13615; 2-oxoisovalerate dehydrogenase E1 component subunit beta: B5D82_13620; 2-oxoisovalerate dehydrogenase E1 component: B5D82_11665.
* Enzyme N6-(dihydrolipoyl)lysine + NAD+ <=> Enzyme N6-(lipoyl)lysine + NADH + H+ (R07618, EC 1.8.1.4). Catalysed by dihydrolipoyl dehydrogenase: lpdA.

Other genes on the map:
* B5D82_07290: thiosulfate sulfurtransferase [K02439; EC 2.8.1.1]
* B5D82_18550: phosphate acyltransferase [K03621; EC 2.3.1.274]

Modules complete in this genome:
* Valine/isoleucine biosynthesis, pyruvate => valine / 2-oxobutanoate => isoleucine (M00019)
* Cysteine biosynthesis, serine => cysteine (M00021)
* Shikimate pathway, phosphoenolpyruvate + erythrose-4P => chorismate (M00022)
* Tryptophan biosynthesis, chorismate => tryptophan (M00023)
* Riboflavin biosynthesis, plants and bacteria, GTP => riboflavin/FMN/FAD (M00125)
* Histidine biosynthesis, PRPP => histidine (M00026)
* Glyoxylate cycle (M00012)
* Ubiquinone biosynthesis, prokaryotes, chorismate (+ polyprenyl-PP) => ubiquinol (M00117)
* Threonine biosynthesis, aspartate => homoserine => threonine (M00018)
* Heme biosynthesis, plants and bacteria, glutamate => heme (M00121)
* Leucine biosynthesis, 2-oxoisovalerate => 2-oxoisocaproate (M00432)
* Siroheme biosynthesis, glutamyl-tRNA => siroheme (M00846)
* dTDP-L-Rha biosynthesis, Glc-1P => dTDP-L-Rha (M00793)
